brassinolide biosynthesis II in Brevundimonas naejangsanensis
Subsystem of Brevundimonas-naejangsanensis (paromita98/RECONSTRUCTION-OF-GENOME-SCALE-METABOLIC-MODEL), a genome-scale metabolic model of Brevundimonas naejangsanensis. It holds 8 reactions.

- H+ + NADPH + Progesterone -> NADP + 5alpha-Pregnane-3,20-dione in the cytosol. 5alpha-pregnane-3,20-dione:NADP+ 5-oxidoreductase (EC 1.3.1.22, 1.3.1.4, 1.3.1.30), no gene assigned.
- H+ + NADPH + Cholestenone -> NADP + 5alpha-Cholestan-3-one in the cytosol. 5alpha-cholestan-3-one:NADP+ delta4-oxidoreductase (EC 1.3.1.22, 1.3.1.4, 1.3.1.30), no gene assigned.
- H+ + NADPH + Cortisone -> NADP + 4,5alpha-Dihydrocortisone in the cytosol. 4,5alpha-dihydrocortisone:NADP+ delta4-oxidoreductase (EC 1.3.1.22, 1.3.1.4, 1.3.1.30), no gene assigned.
- H+ + NADPH + DOC -> NADP + Allopregnane-21-ol-3,20-dione in the cytosol. 5alpha-Dihydrodeoxycorticosterone:NADP+ 5-oxidoreductase (EC 1.3.1.22, 1.3.1.4, 1.3.1.30), no gene assigned.
- NAD + Isolithocholate <-> H+ + NADH + 3-Oxo-5beta-cholanate in the cytosol. 3beta-hydroxycholanate 3-dehydrogenase (NAD+) forming isoLCA (EC 1.1.1.391), no gene assigned.
- NADP + Isolithocholate <-> H+ + NADPH + 3-Oxo-5beta-cholanate in the cytosol. 3beta-hydroxycholanate 3-dehydrogenase (NADP+) forming isoLCA (EC 1.1.1.393), no gene assigned.
- NAD + 3beta,12alpha-dihydroxy-5beta-cholan-24-oate <-> H+ + NADH + (5beta,12alpha)-12-hydroxy-3-oxocholan-24-oate in the cytosol. 3beta-hydroxycholanate 3-dehydrogenase (NAD+) forming isoDCA, no gene assigned.
- NADP + 3beta,12alpha-dihydroxy-5beta-cholan-24-oate <-> H+ + NADPH + (5beta,12alpha)-12-hydroxy-3-oxocholan-24-oate in the cytosol. 3beta-hydroxycholanate 3-dehydrogenase (NADP+) forming isoDCA (EC 1.1.1.393), no gene assigned.